CoA synthesis in Cutibacterium acnes SK182
Subsystem of AGORA2 Cutibacterium acnes SK182, a genome-scale metabolic model of Cutibacterium acnes SK182, version 2.01. It holds 10 reactions and 11 genes.

reaction | equation | compartment | EC | gene rule | PMID
2 dehydropantoate formaldehyde lyase 3 methyl 2 oxobutanoate forming | 2-Dehydropantoate <=> 3-methyl-2-oxobutanoate + formaldehyde | cytosol | - | HMPREF9205_RS05730 | -
acyl-carrier protein synthase | apoprotein + Coenzyme A => acyl carrier protein + proton + adenosine 3,5-bismonophosphate(4-) | cytosol | 2.7.8.7 | HMPREF9205_RS05530 or (WP_002519679.1 or HMPREF9205_RS10250) | -
2-dehydropantoate 2-reductase | 2-Dehydropantoate + proton + Nicotinamide adenine dinucleotide phosphate - reduced => Nicotinamide adenine dinucleotide phosphate + (R)-Pantoate | cytosol | 1.1.1.169 | 679193.4.544.peg | -
Pantothenate Kinase | ATP + (R)-Pantothenate => D-4-Phosphopantothenate + ADP + proton | cytosol | 2.7.1.33 | 679193.4.1157_7.peg | -
Phosphopantothenate-Cysteine Ligase | D-4-Phosphopantothenate + ATP + L-cysteine => N-((R)-4-Phosphopantothenoyl)-L-cysteine + AMP + proton + Diphosphate | cytosol | 6.3.2.-, 6.3.2.5 | HMPREF9205_RS07220 | -
Phosphopantothenoylcysteine Decarboxylase | N-((R)-4-Phosphopantothenoyl)-L-cysteine + proton => Carbon dioxide + Pantetheine 4-phosphate | cytosol | 4.1.1.36 | 679193.4.754.peg | -
Phosphopantetheine Adenylyltransferase (Ec 2.7.7.3) | ATP + proton + Pantetheine 4-phosphate => Dephospho-CoA + Diphosphate | cytosol | - | 679193.4.1335_15.peg or 679193.4.609_16.peg | -
Dephospho Coenzyme A Kinase | ATP + Dephospho-CoA => ADP + Coenzyme A + proton | cytosol | 2.7.1.24 | 679193.4.352_12.peg | -
ATP:Pantothenate 4-Phosphotransferase | ATP + pantetheine <=> ADP + proton + Pantetheine 4-phosphate | cytosol | 2.7.1.33 | 679193.4.1157_7.peg | -
(R)-4-Phosphopantothenate:L-Cysteine Ligase Ec:6.3.2.5 | D-4-Phosphopantothenate + CTP + L-cysteine => N-((R)-4-Phosphopantothenoyl)-L-cysteine + CMP + proton + Diphosphate | cytosol | 6.3.2.5 | 679193.4.754.peg | -

Genes: HMPREF9205_RS05730, HMPREF9205_RS05530, WP_002519679.1, HMPREF9205_RS10250, 679193.4.352_12.peg, 679193.4.544.peg, 679193.4.1157_7.peg, 679193.4.754.peg, HMPREF9205_RS07220, 679193.4.1335_15.peg, 679193.4.609_16.peg